Bile acid recycling in Homo sapiens
Subsystem of Generic genome-scale metabolic model of Homo sapiens (QuantitativeBiology/ai-hackathon-humangem), a genome-scale metabolic model of Homo sapiens. It holds 33 reactions and 16 genes.

reaction | equation | compartment | EC | gene rule | PMID
steroid sulfatase (sulfoglycolithocholate) | H2O + sulfoglycolithocholate -> glycolithocholate + H+ + sulfate | cytosol | 3.1.6.2 | STS | 1606923, 10049998
Cholate:CoA ligase (AMP-forming) | ATP + cholate + CoA -> AMP + choloyl-CoA + PPi | endoplasmic reticulum | 6.2.1.7 | SLC27A5 or SLC27A2 | 10749848, 10884298, 438652
solute carrier organic anion transporter (cholate) | cholate [extracellular] + GSH [cytosol] + HCO3- [cytosol] <-> cholate [cytosol] + GSH [extracellular] + HCO3- [extracellular] | several | - | SLCO1A2 or SLCO1B3 | 11076394, 11076396, 14579113
solute carrier organic anion transporter (cholate) | cholate [extracellular] + glutathionyl-leukotriene C4 [cytosol] + HCO3- [cytosol] <-> cholate [cytosol] + glutathionyl-leukotriene C4 [extracellular] + HCO3- [extracellular] | several | - | SLCO1A2 or SLCO1B3 | 11076394, 11076396, 14579113
solute carrier organic anion transporter (cholate) | cholate [extracellular] + HCO3- [cytosol] + S-glutathionyl-2-4-dinitrobenzene [cytosol] <-> cholate [cytosol] + HCO3- [extracellular] + S-glutathionyl-2-4-dinitrobenzene [extracellular] | several | - | SLCO1A2 or SLCO1B3 | 11076394, 11076396, 14579113
solute carrier organic anion transporter (cholate) | cholate [extracellular] + HCO3- [cytosol] + S-glutathionyl-ethacrynic acid [cytosol] <-> cholate [cytosol] + HCO3- [extracellular] + S-glutathionyl-ethacrynic acid [extracellular] | several | - | SLCO1A2 or SLCO1B3 | 11076394, 11076396, 14579113
solute carrier organic anion transporter (glycocholate) | glycocholate [extracellular] + GSH [cytosol] + HCO3- [cytosol] <-> glycocholate [cytosol] + GSH [extracellular] + HCO3- [extracellular] | several | - | SLCO1A2 or SLCO1B3 | 11076394, 11076396, 14579113
glycocholate phosphorylation | ATP [cytosol] + glycocholate [cytosol] + H2O [cytosol] -> ADP [cytosol] + glycocholate [extracellular] + H+ [cytosol] + Pi [cytosol] | several | - | ABCB11 or ABCC3 or ABCC4 or SLC51A or SLC51B or ABCC11 | 12663868, 17404808, 11076396
solute carrier (glycocholate) | glycocholate [extracellular] + Na+ [extracellular] -> glycocholate [cytosol] + Na+ [cytosol] | several | - | SLC10A1 or SLC10A2 | 15297262
solute carrier organic anion transporter (glutathionyl-leukotriene C4) | glutathionyl-leukotriene C4 [cytosol] + glycocholate [extracellular] + HCO3- [cytosol] <-> glutathionyl-leukotriene C4 [extracellular] + glycocholate [cytosol] + HCO3- [extracellular] | several | - | SLCO1A2 or SLCO1B3 | 11076394, 11076396, 14579113
solute carrier organic anion transporter (chenodiol) | chenodiol [extracellular] + glutathionyl-leukotriene C4 [cytosol] + HCO3- [cytosol] <-> chenodiol [cytosol] + glutathionyl-leukotriene C4 [extracellular] + HCO3- [extracellular] | several | - | SLCO1A2 or SLCO1B3 | 11076394, 11076396, 14579113
ATP binding cassette subfamily C (chenodiol) | ATP [cytosol] + chenodiol [cytosol] + H2O [cytosol] -> ADP [cytosol] + chenodiol [extracellular] + H+ [cytosol] + Pi [cytosol] | several | - | ABCC2 or ABCC1 | 14716480, 15209530, 15297262
solute carrier (chenodiol) | chenodiol [extracellular] + 2 Na+ [extracellular] -> chenodiol [cytosol] + 2 Na+ [cytosol] | several | - | SLC10A1 or SLC10A2 | 11076396, 11819755, 17404808, 6384004
solute carrier organic anion transporter (chenodiol) | chenodiol [extracellular] + HCO3- [cytosol] + S-glutathionyl-2-4-dinitrobenzene [cytosol] <-> chenodiol [cytosol] + HCO3- [extracellular] + S-glutathionyl-2-4-dinitrobenzene [extracellular] | several | - | SLCO1A2 or SLCO1B3 | 11076394, 11076396, 14579113
solute carrier organic anion transporter (chenodiol) | chenodiol [extracellular] + HCO3- [cytosol] + S-glutathionyl-ethacrynic acid [cytosol] <-> chenodiol [cytosol] + HCO3- [extracellular] + S-glutathionyl-ethacrynic acid [extracellular] | several | - | SLCO1A2 or SLCO1B3 | 11076394, 11076396, 14579113
solute carrier organic anion transporter (GSH) | GSH [cytosol] + HCO3- [cytosol] + taurocholate [extracellular] <-> GSH [extracellular] + HCO3- [extracellular] + taurocholate [cytosol] | several | - | SLCO1A2 or SLCO1B3 | 11076394, 11076396, 14579113
solute carrier organic anion transporter (GSH) | GSH [cytosol] + HCO3- [cytosol] + taurochenodeoxycholate [extracellular] <-> GSH [extracellular] + HCO3- [extracellular] + taurochenodeoxycholate [cytosol] | several | - | SLC7A9 or SLCO1A2 or SLCO1B3 | 11076394, 11076396, 14579113
solute carrier organic anion transporter (glycocholate) | glycocholate [extracellular] + HCO3- [cytosol] + S-glutathionyl-2-4-dinitrobenzene [cytosol] <-> glycocholate [cytosol] + HCO3- [extracellular] + S-glutathionyl-2-4-dinitrobenzene [extracellular] | several | - | SLCO1A2 or SLCO1B3 | 11076394, 11076396, 14579113
solute carrier organic anion transporter (glycocholate) | glycocholate [extracellular] + HCO3- [cytosol] + S-glutathionyl-ethacrynic acid [cytosol] <-> glycocholate [cytosol] + HCO3- [extracellular] + S-glutathionyl-ethacrynic acid [extracellular] | several | - | SLCO1A2 or SLCO1B3 | 11076394, 11076396, 14579113
solute carrier organic anion transporter (glutathionyl-leukotriene C4) | glutathionyl-leukotriene C4 [cytosol] + HCO3- [cytosol] + taurocholate [extracellular] <-> glutathionyl-leukotriene C4 [extracellular] + HCO3- [extracellular] + taurocholate [cytosol] | several | - | SLCO1A2 or SLCO1B3 | 11076394, 11076396, 14579113
solute carrier organic anion transporter (glutathionyl-leukotriene C4) | glutathionyl-leukotriene C4 [cytosol] + HCO3- [cytosol] + taurochenodeoxycholate [extracellular] <-> glutathionyl-leukotriene C4 [extracellular] + HCO3- [extracellular] + taurochenodeoxycholate [cytosol] | several | - | SLC7A9 or SLCO1A2 or SLCO1B3 | 11076394, 11076396, 14579113
solute carrier organic anion transporter (S-glutathionyl-2-4-dinitrobenzene) | HCO3- [cytosol] + S-glutathionyl-2-4-dinitrobenzene [cytosol] + taurocholate [extracellular] <-> HCO3- [extracellular] + S-glutathionyl-2-4-dinitrobenzene [extracellular] + taurocholate [cytosol] | several | - | SLCO1A2 or SLCO1B3 | 11076394, 11076396, 14579113
solute carrier organic anion transporter (S-glutathionyl-ethacrynic acid) | HCO3- [cytosol] + S-glutathionyl-ethacrynic acid [cytosol] + taurocholate [extracellular] <-> HCO3- [extracellular] + S-glutathionyl-ethacrynic acid [extracellular] + taurocholate [cytosol] | several | - | SLCO1A2 or SLCO1B3 | 11076394, 11076396, 14579113
solute carrier organic anion transporter (S-glutathionyl-2-4-dinitrobenzene) | HCO3- [cytosol] + S-glutathionyl-2-4-dinitrobenzene [cytosol] + taurochenodeoxycholate [extracellular] <-> HCO3- [extracellular] + S-glutathionyl-2-4-dinitrobenzene [extracellular] + taurochenodeoxycholate [cytosol] | several | - | SLC7A9 or SLCO1A2 or SLCO1B3 | 11076394, 11076396, 14579113
solute carrier organic anion transporter (S-glutathionyl-ethacrynic acid) | HCO3- [cytosol] + S-glutathionyl-ethacrynic acid [cytosol] + taurochenodeoxycholate [extracellular] <-> HCO3- [extracellular] + S-glutathionyl-ethacrynic acid [extracellular] + taurochenodeoxycholate [cytosol] | several | - | SLCO1A2 or SLCO1B3 | 11076394, 11076396, 14579113
taurochenodeoxycholate phosphorylation | ATP [cytosol] + H2O [cytosol] + taurochenodeoxycholate [cytosol] -> ADP [cytosol] + H+ [cytosol] + Pi [cytosol] + taurochenodeoxycholate [extracellular] | several | - | ABCB11 or ABCC1 or ABCC3 or ABCC4 or SLC51A or SLC51B | 12663868, 17404808, 11076396
solute carrier (taurochenodeoxycholate) | 2 Na+ [extracellular] + taurochenodeoxycholate [extracellular] -> 2 Na+ [cytosol] + taurochenodeoxycholate [cytosol] | several | - | SLC10A1 or SLC10A2 | 11076396, 11819755, 17404808, 6384004
taurocholate phosphorylation | ATP [cytosol] + H2O [cytosol] + taurocholate [cytosol] -> ADP [cytosol] + H+ [cytosol] + Pi [cytosol] + taurocholate [extracellular] | several | - | ABCB11 or ABCC3 or ABCC4 or SLC51A or SLC51B or ABCC11 | 12663868, 17404808, 11076396
solute carrier (taurocholate) | 2 Na+ [extracellular] + taurocholate [extracellular] -> 2 Na+ [cytosol] + taurocholate [cytosol] | several | - | SLC10A1 or SLC10A2 | 11076396, 11819755, 17404808, 6384004
solute carrier (glycocholate) | glycocholate [extracellular] + 2 Na+ [extracellular] -> glycocholate [cytosol] + 2 Na+ [cytosol] | several | - | SLC10A1 or SLC10A2 | 11076396, 11819755, 17404808, 6384004
ATP binding cassette subfamily C (bilirubin-bisglucuronoside) | ATP [cytosol] + bilirubin-bisglucuronoside [cytosol] + H2O [cytosol] -> ADP [cytosol] + bilirubin-bisglucuronoside [extracellular] + H+ [cytosol] + Pi [cytosol] | several | - | ABCC2 or ABCC1 or ABCC3 | 16983557, 16847695
solute carrier (glycochenodeoxycholate) | glycochenodeoxycholate [extracellular] + 2 Na+ [extracellular] -> glycochenodeoxycholate [cytosol] + 2 Na+ [cytosol] | several | - | SLC10A1 or SLC10A2 | 11076396, 11819755, 17404808, 6384004
glycochenodeoxycholate phosphorylation | ATP [cytosol] + glycochenodeoxycholate [cytosol] + H2O [cytosol] -> ADP [cytosol] + glycochenodeoxycholate [extracellular] + H+ [cytosol] + Pi [cytosol] | several | - | ABCB11 or ABCC3 or ABCC4 or SLC51A or SLC51B | 12663868, 17404808, 11076396